Citrate cycle (TCA cycle) in Helicobacter pylori HPAG1
Subsystem of 357544.13 (emmamglass/PATHGENN), a genome-scale metabolic model of Helicobacter pylori HPAG1. It holds 7 reactions and 8 genes.
The model file names no subsystems; reactions are grouped by the subsystem or pathway that their identifiers have in BiGG, VMH, KEGG or MetaCyc, so a group may be only a fragment of its pathway.
The model names genes by KEGG entries, such as hpa:HPAG1_0024. These are probably homologs, not this organism's own genes.

1. Citrate Synthase (rxn34204_c), EC 2.3.3.1, 2.3.3.16, 2.3.3.3
   Acetyl-CoA + Oxaloacetate + H2O => CoA + Citrate + H+  (cytosol)
   Genes: hpa:HPAG1_0024

2. Aconitate Hydratase (rxn33231_c), EC 4.2.1.3, 4.2.1.4
   Citrate <=> H2O + cis-Aconitate  (cytosol)
   Genes: hpa:HPAG1_0764

3. Aconitate Hydratase, Cytoplasmic, Putative / Citrate Hydro-Lyase/Aconitase, Putative (rxn34304_c), EC 4.2.1.3
   cis-Aconitate + H2O <=> Isocitrate  (cytosol)
   Genes: hpa:HPAG1_0764

4. Isocitrate:Nadp+ Oxidoreductase (rxn32171_c), EC 1.1.1.42
   NADP + Isocitrate <=> NADPH + H+ + Oxalosuccinate  (cytosol)
   Genes: hpa:HPAG1_0025

5. IDH (ambiguous) (rxn25051_c), EC 1.1.1.42, 4.1.1.-
   Oxalosuccinate + H+ => CO2 + 2-Oxoglutarate  (cytosol)
   Genes: hpa:HPAG1_0025

6. Complex_II (rxn30643_c), EC 1.3.5.1
   Q + Succinate <=> Fumarate + QH2  (cytosol)
   Genes: hpa:HPAG1_0185 or hhe:HH_1813 or hpa:HPAG1_0187 or hpa:HPAG1_0186

7. Fumarate Hydratase (rxn33856_c), EC 4.2.1.2
   L-Malate <=> H2O + Fumarate  (cytosol)
   Genes: hpa:HPAG1_1270